Cardiolipin Biosynthesis CL(a-13:0/a-25:0/i-14:0/i-24:0)[rac] (SMP0425738)

Organism: Mus musculus
Category: Metabolite Pathway / Metabolic

Reactions among these elements
1. Dihydroxyacetone phosphate + NADH => Glycerol 3-phosphate + NAD; catalysed by Glycerol-3-phosphate dehydrogenase [NAD(+)], cytoplasmic (Gpd1)
2. Anteisotridecanoyl-CoA + Glycerol 3-phosphate => Coenzyme A + LysoPA(a-13:0/0:0); catalysed by Glycerol-3-phosphate acyltransferase
3. LysoPA(a-13:0/0:0) + Anteisopentacosanoyl-CoA => PA(a-13:0/a-25:0) + Coenzyme A; catalysed by 1-Acyl-sn-glycerol-3-phosphate acyltransferase epsilon
4. Cytidine triphosphate + PA(a-13:0/a-25:0) => Pyrophosphate + CDP-DG(a-13:0/a-25:0); catalysed by Phosphatidate cytidylyltransferase 2
5. CDP-DG(a-13:0/a-25:0) + Glycerol 3-phosphate => PGP(a-13:0/a-25:0) + Cytidine monophosphate; catalysed by CDP-diacylglycerol--glycerol-3-phosphate 3-phosphatidyltransferase, mitochondrial

Proteins
Glycerol-3-phosphate dehydrogenase [NAD(+)], cytoplasmic (Gpd1, P13707); Glycerol-3-phosphate dehydrogenase [NAD(+)], cytoplasmic (Gpd1, Q5DTS5); 1-Acyl-sn-glycerol-3-phosphate acyltransferase epsilon (Agpat5, Q9D1E8); 1-acyl-sn-glycerol-3-phosphate acyltransferase epsilon (Agpat5, Q8CGN6); Phosphatidate cytidylyltransferase 2 (Cds2, Q99L43); Phosphatidate cytidylyltransferase 2 (Cds2, Q6NSU1); CDP-diacylglycerol--glycerol-3-phosphate 3-phosphatidyltransferase, mitochondrial (Pgs1, Q8BHF7); CDP-diacylglycerol--glycerol-3-phosphate 3-phosphatidyltransferase, mitochondrial (Pgs1, Q8R4R7); Phosphatidylglycerophosphatase and protein-tyrosine phosphatase 1 (Ptpmt1, Q66GT5); Phosphatidylglycerophosphatase and protein-tyrosine phosphatase 1 (Ptpmt1, Q9D622); Glycerol-3-phosphate acyltransferase; Cardiolipin synthase

Genes in the diagram
Gpam, Crls1

Metabolites
Anteisopentacosanoyl-CoA; Anteisotridecanoyl-CoA; CDP-DG(a-13:0/a-25:0); CDP-DG(i-14:0/i-24:0); Coenzyme A; Cytidine monophosphate; Cytidine triphosphate; Dihydroxyacetone phosphate; Glycerol 3-phosphate; Hydrogen Ion; LysoPA(a-13:0/0:0); NAD; NADH; PA(a-13:0/a-25:0); PG(16:0/16:0); PGP(a-13:0/a-25:0); Phosphate; Pyrophosphate; Water

Summary
Cardiolipin (CL) is an important component of the inner mitochondrial membrane where it constitutes about 20% of the total lipid composition. It is essential for the optimal function of numerous enzymes that are involved in mitochondrial energy metabolism (Wikipedia). Cardiolipin biosynthesis occurs mainly in the mitochondria, but there also exists an alternative synthesis route for CDP-diacylglycerol that takes place in the endoplasmic reticulum. This second route may supplement this pathway. All membrane-localized enzymes are coloured dark green in the image. First, dihydroxyacetone phosphate (or glycerone phosphate) from glycolysis is used by the cytosolic enzyme glycerol-3-phosphate dehydrogenase [NAD(+)] to synthesize sn-glycerol 3-phosphate. Second, the mitochondrial outer membrane enzyme glycerol-3-phosphate acyltransferase esterifies an acyl-group to the sn-1 position of sn-glycerol 3-phosphate to form 1-acyl-sn-glycerol 3-phosphate (lysophosphatidic acid or LPA). Third, the enzyme 1-acyl-sn-glycerol-3-phosphate acyltransferase converts LPA into phosphatidic acid (PA or 1,2-diacyl-sn-glycerol 3-phosphate) by esterifying an acyl-group to the sn-2 position of the glycerol backbone. PA is then transferred to the inner mitochondrial membrane to continue cardiolipin synthesis. Fourth, magnesium-dependent phosphatidate cytidylyltransferase catalyzes the conversion of PA into CDP-diacylglycerol. Fifth, CDP-diacylglycerol--glycerol-3-phosphate 3-phosphatidyltransferase synthesizes phosphatidylglycerophosphate (PGP). Sixth, phosphatidylglycerophosphatase and protein-tyrosine phosphatase dephosphorylates PGP to form phosphatidylglycerol (PG). Last, cardiolipin synthase catalyzes the synthesis of cardiolipin by transferring a phosphatidyl group from a second CDP-diacylglycerol to PG. It requires a divalent metal cation cofactor.

References
PMID 3027100, PMID 3755721, PMID 3015943, PMID 1721057, PMID 16682971, PMID 16141072